Microbial metabolism in diverse environments - Picosynechococcus sp. PCC 7003
KEGG pathway syl01120
Organism: Picosynechococcus sp. PCC 7003 (Prokaryotes > Bacteria > Cyanobacteriota > Picosynechococcus)
Projected from a reference pathway through KEGG orthologs, so not all of it need apply to this organism.
Class: Pathway map

Reductive pentose phosphate cycle (Calvin cycle) (module M00165, complete in this genome)
1) CO2 + D-Ribulose 1,5-bisphosphate <=> 3-Phospho-D-glycerate. D-Ribulose 1,5-bisphosphate + CO2 + H2O <=> 2 3-Phospho-D-glycerate (R00024, EC 4.1.1.39). Catalysed by ribulose-bisphosphate carboxylase large chain: AWQ21_09450.
2) 3-Phospho-D-glycerate <=> 3-Phospho-D-glyceroyl phosphate. ATP + 3-Phospho-D-glycerate <=> ADP + 3-Phospho-D-glyceroyl phosphate (R01512, EC 2.7.2.3). Catalysed by phosphoglycerate kinase: AWQ21_08325.
3) 3-Phospho-D-glyceroyl phosphate <=> D-Glyceraldehyde 3-phosphate. D-Glyceraldehyde 3-phosphate + Orthophosphate + NAD+ <=> 3-Phospho-D-glyceroyl phosphate + NADH + H+ (R01061, EC 1.2.1.12, 1.2.1.59). Catalysed by glyceraldehyde 3-phosphate dehydrogenase (phosphorylating): AWQ21_13785; glyceraldehyde-3-phosphate dehydrogenase (NAD(P)+) (phosphorylating): AWQ21_00535. Alternatively: D-Glyceraldehyde 3-phosphate + Orthophosphate + NADP+ <=> 3-Phospho-D-glyceroyl phosphate + NADPH + H+ (R01063, EC 1.2.1.59). Catalysed by glyceraldehyde-3-phosphate dehydrogenase (NAD(P)+) (phosphorylating): AWQ21_00535.
4) D-Glyceraldehyde 3-phosphate <=> Glycerone phosphate (R01015, EC 5.3.1.1). Catalysed by triosephosphate isomerase (TIM): AWQ21_03110.
5) D-Glyceraldehyde 3-phosphate + Glycerone phosphate <=> D-Fructose 1,6-bisphosphate. D-Fructose 1,6-bisphosphate <=> Glycerone phosphate + D-Glyceraldehyde 3-phosphate (R01068, EC 4.1.2.13). Catalysed by fructose-bisphosphate aldolase, class II: AWQ21_06860.
6) D-Fructose 1,6-bisphosphate <=> D-Fructose 6-phosphate. D-Fructose 1,6-bisphosphate + H2O <=> D-Fructose 6-phosphate + Orthophosphate (R00762, EC 3.1.3.11). Catalysed by fructose-1,6-bisphosphatase I: AWQ21_01685; fructose-1,6-bisphosphatase II / sedoheptulose-1,7-bisphosphatase: AWQ21_06170.
7) D-Fructose 6-phosphate + D-Glyceraldehyde 3-phosphate <=> D-Erythrose 4-phosphate + D-Xylulose 5-phosphate (R01067, EC 2.2.1.1). Catalysed by transketolase: AWQ21_04495.
8) D-Erythrose 4-phosphate + Glycerone phosphate <=> Sedoheptulose 1,7-bisphosphate. Sedoheptulose 1,7-bisphosphate <=> Glycerone phosphate + D-Erythrose 4-phosphate (R01829, EC 4.1.2.13). Catalysed by fructose-bisphosphate aldolase, class II: AWQ21_06860.
9) From the product of step 7: D-Erythrose 4-phosphate + D-Fructose 6-phosphate <=> Sedoheptulose 7-phosphate + D-Glyceraldehyde 3-phosphate. Sedoheptulose 7-phosphate + D-Glyceraldehyde 3-phosphate <=> D-Erythrose 4-phosphate + D-Fructose 6-phosphate (R08575, EC 2.2.1.2). Catalysed by transaldolase: AWQ21_07420, AWQ21_11685.
10) From the product of step 8: Sedoheptulose 1,7-bisphosphate <=> Sedoheptulose 7-phosphate. Sedoheptulose 1,7-bisphosphate + H2O <=> Sedoheptulose 7-phosphate + Orthophosphate (R01845, EC 3.1.3.11, 3.1.3.37). Catalysed by fructose-1,6-bisphosphatase II / sedoheptulose-1,7-bisphosphatase: AWQ21_06170.
11) Sedoheptulose 7-phosphate + D-Glyceraldehyde 3-phosphate <=> D-Ribose 5-phosphate + D-Xylulose 5-phosphate (R01641, EC 2.2.1.1). Catalysed by transketolase: AWQ21_04495.
12) D-Ribose 5-phosphate <=> D-Ribulose 5-phosphate (R01056, EC 5.3.1.6). Catalysed by ribose 5-phosphate isomerase A: AWQ21_06315.
13) From the product of step 11: D-Xylulose 5-phosphate <=> D-Ribulose 5-phosphate. D-Ribulose 5-phosphate <=> D-Xylulose 5-phosphate (R01529, EC 5.1.3.1). Catalysed by ribulose-phosphate 3-epimerase: AWQ21_01655.
14) D-Ribulose 5-phosphate <=> D-Ribulose 1,5-bisphosphate. ATP + D-Ribulose 5-phosphate <=> ADP + D-Ribulose 1,5-bisphosphate (R01523, EC 2.7.1.19). Catalysed by phosphoribulokinase: AWQ21_13465, AWQ21_14370.

Pentose phosphate pathway (Pentose phosphate cycle) (module M00004, complete in this genome)
1) beta-D-Glucose 6-phosphate <=> D-Glucono-1,5-lactone 6-phosphate. beta-D-Glucose 6-phosphate + NADP+ <=> D-Glucono-1,5-lactone 6-phosphate + NADPH + H+ (R02736, EC 1.1.1.363, 1.1.1.49). Catalysed by glucose-6-phosphate 1-dehydrogenase: AWQ21_07415. Alternatively: beta-D-Glucose 6-phosphate + NAD+ <=> D-Glucono-1,5-lactone 6-phosphate + NADH + H+ (R10907, EC 1.1.1.363). Catalysed by glucose-6-phosphate 1-dehydrogenase: AWQ21_07415.
2) D-Glucono-1,5-lactone 6-phosphate <=> 6-Phospho-D-gluconate. D-Glucono-1,5-lactone 6-phosphate + H2O <=> 6-Phospho-D-gluconate (R02035, EC 3.1.1.31). Catalysed by 6-phosphogluconolactonase: AWQ21_04985.
3) 6-Phospho-D-gluconate <=> D-Ribulose 5-phosphate. 6-Phospho-D-gluconate + NADP+ <=> D-Ribulose 5-phosphate + CO2 + NADPH + H+ (R01528, EC 1.1.1.44). Catalysed by 6-phosphogluconate dehydrogenase: AWQ21_01135. Alternatively: 6-Phospho-D-gluconate + NAD+ <=> D-Ribulose 5-phosphate + CO2 + NADH + H+ (R10221, EC 1.1.1.343). Catalysed by 6-phosphogluconate dehydrogenase: AWQ21_01135.
4) D-Ribulose 5-phosphate <=> D-Xylulose 5-phosphate. Reaction R01529 (AWQ21_01655), as in step 13 of module M00165.
5) From the product of step 3: D-Ribulose 5-phosphate <=> D-Ribose 5-phosphate. Reaction R01056 (AWQ21_06315), as in step 12 of module M00165.
6) D-Ribose 5-phosphate + D-Xylulose 5-phosphate <=> Sedoheptulose 7-phosphate + D-Glyceraldehyde 3-phosphate. Reaction R01641 (AWQ21_04495), as in step 11 of module M00165.
7) Sedoheptulose 7-phosphate + D-Glyceraldehyde 3-phosphate <=> D-Erythrose 4-phosphate + D-Fructose 6-phosphate. Reaction R08575 (AWQ21_07420, AWQ21_11685), as in step 9 of module M00165.
8) D-Erythrose 4-phosphate + D-Xylulose 5-phosphate <=> D-Fructose 6-phosphate + D-Glyceraldehyde 3-phosphate. Reaction R01067 (AWQ21_04495), as in step 7 of module M00165.
9) D-Fructose 6-phosphate <=> alpha-D-Glucose 6-phosphate. alpha-D-Glucose 6-phosphate <=> D-Fructose 6-phosphate (R13199, EC 5.3.1.9). Catalysed by glucose-6-phosphate isomerase: pgi (AWQ21_04810).
10) alpha-D-Glucose 6-phosphate <=> beta-D-Glucose 6-phosphate (R02739, EC 5.1.3.15, 5.3.1.9). Catalysed by glucose-6-phosphate 1-epimerase: AWQ21_02380; glucose-6-phosphate isomerase: pgi.

Assimilatory sulfate reduction, sulfate => H2S (module M00176, complete in this genome)
1) Sulfate <=> Adenylyl sulfate. ATP + Sulfate <=> Diphosphate + Adenylyl sulfate (R00529, EC 2.7.7.4). Catalysed by sulfate adenylyltransferase: AWQ21_06820.
2) Adenylyl sulfate <=> 3'-Phosphoadenylyl sulfate. ATP + Adenylyl sulfate <=> ADP + 3'-Phosphoadenylyl sulfate (R00509, EC 2.7.1.25). Catalysed by adenylylsulfate kinase: AWQ21_10155.
3) 3'-Phosphoadenylyl sulfate <=> Sulfite. Thioredoxin + 3'-Phosphoadenylyl sulfate <=> Thioredoxin disulfide + Sulfite + Adenosine 3',5'-bisphosphate (R02021, EC 1.8.4.8). Catalysed by phosphoadenosine phosphosulfate reductase: AWQ21_10170.
4) Sulfite <=> Hydrogen sulfide. Hydrogen sulfide + 6 Oxidized ferredoxin + 3 H2O <=> Sulfite + 6 Reduced ferredoxin + 6 H+ (R00859, EC 1.8.7.1). Catalysed by sulfite reductase (ferredoxin): AWQ21_11410.

Assimilatory nitrate reduction, nitrate => ammonia (module M00531, complete in this genome)
1) Nitrate <=> Nitrite. Nitrite + H2O + 2 Oxidized ferredoxin <=> Nitrate + 2 Reduced ferredoxin (R00791, EC 1.7.7.2). Catalysed by ferredoxin-nitrate reductase: AWQ21_06105.
2) Nitrite <=> Ammonia. Ammonia + 2 H2O + 6 Oxidized ferredoxin <=> Nitrite + 6 Reduced ferredoxin + 6 H+ (R00790, EC 1.7.7.1). Catalysed by ferredoxin-nitrite reductase: AWQ21_09325.

CAM (Crassulacean acid metabolism), dark (module M00168, complete in this genome)
1) Phosphoenolpyruvate + CO2 <=> Oxaloacetate. Orthophosphate + Oxaloacetate <=> H2O + Phosphoenolpyruvate + CO2 (R00345, EC 4.1.1.31). Catalysed by phosphoenolpyruvate carboxylase: AWQ21_07175.
2) Oxaloacetate <=> (S)-Malate. (S)-Malate + NAD+ <=> Oxaloacetate + NADH + H+ (R00342, EC 1.1.1.37). Catalysed by malate dehydrogenase: AWQ21_10670.

Reductive citrate cycle (Arnon-Buchanan cycle) (module M00173, partly present)
1) Acetyl-CoA <=> Pyruvate. 2 Reduced ferredoxin + Acetyl-CoA + CO2 + 2 H+ <=> 2 Oxidized ferredoxin + Pyruvate + CoA (R01196, EC 1.2.7.1). Catalysed by pyruvate-ferredoxin/flavodoxin oxidoreductase: AWQ21_07335. Alternatively: Pyruvate + CoA + Oxidized flavodoxin <=> Acetyl-CoA + CO2 + Reduced flavodoxin (R10866, EC 1.2.8.1). Catalysed by pyruvate-ferredoxin/flavodoxin oxidoreductase: AWQ21_07335.
2) Pyruvate <=> Phosphoenolpyruvate. ATP + Pyruvate + H2O <=> AMP + Phosphoenolpyruvate + Orthophosphate (R00199, EC 2.7.9.2). Catalysed by pyruvate, water dikinase: AWQ21_01255, AWQ21_01495.
3) Phosphoenolpyruvate <=> Oxaloacetate. Reaction R00345 (AWQ21_07175), as in step 1 of module M00168.
4) Oxaloacetate <=> (S)-Malate. Reaction R00342 (AWQ21_10670), as in step 2 of module M00168.
5) (S)-Malate <=> Fumarate. Reaction R01082. No gene is listed for this step.
6) Fumarate <=> Succinate. Quinone + Succinate <=> Hydroquinone + Fumarate (R02164, EC 1.3.5.1). Catalysed by succinate dehydrogenase flavoprotein subunit: AWQ21_11635; succinate dehydrogenase iron-sulfur subunit: AWQ21_05680; succinate dehydrogenase cytochrome b subunit: AWQ21_05455.
7) Succinate <=> Succinyl-CoA. ATP + Succinate + CoA <=> ADP + Orthophosphate + Succinyl-CoA (R00405, EC 6.2.1.5). Catalysed by succinyl-CoA synthetase alpha subunit: AWQ21_05175; succinyl-CoA synthetase beta subunit: AWQ21_05170.
8) Succinyl-CoA <=> 2-Oxoglutarate. Reaction R01197. No gene is listed for this step.
9) 2-Oxoglutarate <=> Isocitrate. Isocitrate + NADP+ <=> 2-Oxoglutarate + CO2 + NADPH + H+ (R00267, EC 1.1.1.42). Catalysed by isocitrate dehydrogenase: AWQ21_05440.
10) Isocitrate <=> cis-Aconitate. Isocitrate <=> cis-Aconitate + H2O (R01900, EC 4.2.1.3). Catalysed by aconitate hydratase 2 / 2-methylisocitrate dehydratase: AWQ21_07770.
11) cis-Aconitate <=> Citrate. Citrate <=> cis-Aconitate + H2O (R01325, EC 4.2.1.3). Catalysed by aconitate hydratase 2 / 2-methylisocitrate dehydratase: AWQ21_07770.
12) Citrate <=> (3S)-Citryl-CoA. Reaction R01322. No gene is listed for this step.
13) (3S)-Citryl-CoA <=> Oxaloacetate + Acetyl-CoA. Reaction R00354. No gene is listed for this step.

Formaldehyde assimilation, serine pathway (module M00346, partly present)
1) Glycine <=> L-Serine. 5,10-Methylenetetrahydrofolate + Glycine + H2O <=> Tetrahydrofolate + L-Serine (R00945, EC 2.1.2.1). Catalysed by glycine hydroxymethyltransferase: glyA (AWQ21_12380).
2) L-Serine <=> Hydroxypyruvate. L-Serine + Glyoxylate <=> Hydroxypyruvate + Glycine (R00588, EC 2.6.1.45). Catalysed by alanine-glyoxylate transaminase / serine-glyoxylate transaminase / serine-pyruvate transaminase: AWQ21_00900.
3) Hydroxypyruvate <=> D-Glycerate. Reaction R01388. No gene is listed for this step.
4) D-Glycerate <=> 2-Phospho-D-glycerate. Reaction R08572. No gene is listed for this step.
5) 2-Phospho-D-glycerate <=> Phosphoenolpyruvate. 2-Phospho-D-glycerate <=> Phosphoenolpyruvate + H2O (R00658, EC 4.2.1.11). Catalysed by enolase 1/2/3: AWQ21_00360.
6) Phosphoenolpyruvate <=> Oxaloacetate. Reaction R00345 (AWQ21_07175), as in step 1 of module M00168.
7) Oxaloacetate <=> (S)-Malate. Reaction R00342 (AWQ21_10670), as in step 2 of module M00168.
8) (S)-Malate <=> L-Malyl-CoA. Reaction R01256. No gene is listed for this step.
9) L-Malyl-CoA <=> Glyoxylate. Reaction R00473. No gene is listed for this step.
10) Glyoxylate <=> Glycine. Reaction R00588 (AWQ21_00900), as in step 2 of module M00346.

Further reactions
* Acetyl-CoA <=> Malonyl-CoA. ATP + Acetyl-CoA + HCO3- <=> ADP + Orthophosphate + Malonyl-CoA (R00742, EC 6.4.1.2). Catalysed by acetyl-CoA carboxylase, biotin carboxylase subunit: AWQ21_10800; acetyl-CoA carboxylase carboxyl transferase subunit alpha: AWQ21_12320; acetyl-CoA carboxylase carboxyl transferase subunit beta: AWQ21_00285; acetyl-CoA carboxylase biotin carboxyl carrier protein: AWQ21_00250.
* Oxaloacetate + Acetyl-CoA <=> Citrate. Citrate + CoA <=> Acetyl-CoA + H2O + Oxaloacetate (R00351, EC 2.3.3.5). Catalysed by 2-methylcitrate synthase: AWQ21_11440.
* Isocitrate <=> Oxalosuccinate. Isocitrate + NADP+ <=> Oxalosuccinate + NADPH + H+ (R01899, EC 1.1.1.42). Catalysed by isocitrate dehydrogenase: AWQ21_05440.
* Oxalosuccinate <=> 2-Oxoglutarate. Oxalosuccinate <=> 2-Oxoglutarate + CO2 (R00268, EC 1.1.1.42). Catalysed by isocitrate dehydrogenase: AWQ21_05440.
* 2-Oxoglutarate <=> L-Glutamate. L-Glutamate + NADP+ + H2O <=> 2-Oxoglutarate + Ammonia + NADPH + H+ (R00248, EC 1.4.1.4). Catalysed by glutamate dehydrogenase (NADP+): AWQ21_03880.
* 5-Oxopentanoate <=> Glutarate. 5-Oxopentanoate + NAD+ + H2O <=> Glutarate + NADH + H+ (R02401, EC 1.2.1.20). Catalysed by succinate-semialdehyde dehydrogenase / glutarate-semialdehyde dehydrogenase: AWQ21_13950.
* Coenzyme M 7-mercaptoheptanoylthreonine-phosphate heterodisulfide <=> Coenzyme B + Coenzyme M. Coenzyme B + Coenzyme M + 2 Oxidized ferredoxin <=> Coenzyme M 7-mercaptoheptanoylthreonine-phosphate heterodisulfide + 2 Reduced ferredoxin + 2 H+ (R11931, EC 1.8.7.3). Catalysed by heterodisulfide reductase subunit B2: AWQ21_15445; heterodisulfide reductase subunit C2: AWQ21_15440.
* Coenzyme M 7-mercaptoheptanoylthreonine-phosphate heterodisulfide <=> Coenzyme B + Coenzyme M. Coenzyme B + Coenzyme M + 2 Coenzyme F420 + 2 Reduced ferredoxin + 2 H+ <=> Coenzyme M 7-mercaptoheptanoylthreonine-phosphate heterodisulfide + 2 Reduced coenzyme F420 + 2 Oxidized ferredoxin (R11928, EC 1.8.98.4). Catalysed by heterodisulfide reductase subunit B2: AWQ21_15445; heterodisulfide reductase subunit C2: AWQ21_15440.
* Coenzyme M 7-mercaptoheptanoylthreonine-phosphate heterodisulfide <=> Coenzyme B + Coenzyme M. Coenzyme B + Coenzyme M + 2 Reduced ferredoxin + 2 H+ <=> Coenzyme M 7-mercaptoheptanoylthreonine-phosphate heterodisulfide + 2 Oxidized ferredoxin + 2 Hydrogen (R11943, EC 1.8.98.5). Catalysed by heterodisulfide reductase subunit B2: AWQ21_15445; heterodisulfide reductase subunit C2: AWQ21_15440.
* Coenzyme M 7-mercaptoheptanoylthreonine-phosphate heterodisulfide <=> Coenzyme B + Coenzyme M. Coenzyme B + Coenzyme M + 2 Reduced ferredoxin + 2 CO2 + 2 H+ <=> Coenzyme M 7-mercaptoheptanoylthreonine-phosphate heterodisulfide + 2 Oxidized ferredoxin + 2 Formate (R11944, EC 1.8.98.6). Catalysed by heterodisulfide reductase subunit B2: AWQ21_15445; heterodisulfide reductase subunit C2: AWQ21_15440.
* Acetate <=> Acetyl-CoA. ATP + Acetate + CoA <=> AMP + Diphosphate + Acetyl-CoA (R00235, EC 6.2.1.1). Catalysed by acetyl-CoA synthetase: AWQ21_09270.
* 10-Formyltetrahydrofolate <=> 5,10-Methenyltetrahydrofolate. 5,10-Methenyltetrahydrofolate + H2O <=> 10-Formyltetrahydrofolate + H+ (R01655, EC 3.5.4.9). Catalysed by methylenetetrahydrofolate dehydrogenase (NADP+) / methenyltetrahydrofolate cyclohydrolase: AWQ21_05180.
* 5,10-Methenyltetrahydrofolate <=> 5,10-Methylenetetrahydrofolate. 5,10-Methylenetetrahydrofolate + NADP+ <=> 5,10-Methenyltetrahydrofolate + NADPH (R01220, EC 1.5.1.5). Catalysed by methylenetetrahydrofolate dehydrogenase (NADP+) / methenyltetrahydrofolate cyclohydrolase: AWQ21_05180.
* 5,10-Methylenetetrahydrofolate <=> 5-Methyltetrahydrofolate. 5-Methyltetrahydrofolate + NAD+ <=> 5,10-Methylenetetrahydrofolate + NADH + H+ (R07168, EC 1.5.1.54). Catalysed by methylenetetrahydrofolate reductase (NADH): AWQ21_00180.
* 5-Amino-6-(1-D-ribitylamino)uracil <=> 5-Amino-5-(4-hydroxybenzyl)-6-(D-ribitylimino)-5,6-dihydrouracil. 5-Amino-6-(1-D-ribitylamino)uracil + L-Tyrosine + S-Adenosyl-L-methionine <=> 5-Amino-5-(4-hydroxybenzyl)-6-(D-ribitylimino)-5,6-dihydrouracil + Iminoglycine + L-Methionine + 5'-Deoxyadenosine (R12161, EC 2.5.1.147). Catalysed by 5-amino-6-(D-ribitylamino)uracil---L-tyrosine 4-hydroxyphenyl transferase: AWQ21_08970.
* 5-Amino-5-(4-hydroxybenzyl)-6-(D-ribitylimino)-5,6-dihydrouracil <=> 7,8-Didemethyl-8-hydroxy-5-deazariboflavin. 5-Amino-5-(4-hydroxybenzyl)-6-(D-ribitylimino)-5,6-dihydrouracil + S-Adenosyl-L-methionine <=> 7,8-Didemethyl-8-hydroxy-5-deazariboflavin + Ammonia + L-Methionine + 5'-Deoxyadenosine (R12162, EC 4.3.1.32). Catalysed by 7,8-didemethyl-8-hydroxy-5-deazariboflavin synthase: AWQ21_07190.
* (2R)-O-Phospho-3-sulfolactate <=> (2R)-3-Sulfolactate. (2R)-O-Phospho-3-sulfolactate + H2O <=> (2R)-3-Sulfolactate + Orthophosphate (R05789, EC 3.1.3.71). Catalysed by 2-phosphosulfolactate phosphatase: AWQ21_09285.
* (2R)-3-Sulfolactate <=> 3-Sulfopyruvate. (2R)-3-Sulfolactate + NAD+ <=> 3-Sulfopyruvate + NADH + H+ (R07136, EC 1.1.1.37). Catalysed by malate dehydrogenase: AWQ21_10670.
* L-Aspartate <=> 4-Phospho-L-aspartate. ATP + L-Aspartate <=> ADP + 4-Phospho-L-aspartate (R00480, EC 2.7.2.4). Catalysed by aspartate kinase: AWQ21_06325.
* 4-Phospho-L-aspartate <=> L-Aspartate 4-semialdehyde. L-Aspartate 4-semialdehyde + Orthophosphate + NADP+ <=> 4-Phospho-L-aspartate + NADPH + H+ (R02291, EC 1.2.1.11). Catalysed by aspartate-semialdehyde dehydrogenase: AWQ21_06285.
* 2-Dehydro-3-deoxy-6-phospho-D-gluconate <=> Pyruvate + D-Glyceraldehyde 3-phosphate. 2-Dehydro-3-deoxy-6-phospho-D-gluconate <=> D-Glyceraldehyde 3-phosphate + Pyruvate (R05605, EC 4.1.2.14). Catalysed by 2-dehydro-3-deoxyphosphogluconate aldolase / (4S)-4-hydroxy-2-oxoglutarate aldolase: AWQ21_00650.
* D-Fructose 6-phosphate <=> D-Fructose 1,6-bisphosphate. ATP + D-Fructose 6-phosphate <=> ADP + D-Fructose 1,6-bisphosphate (R00756, EC 2.7.1.11). Catalysed by ATP-dependent phosphofructokinase / diphosphate-dependent phosphofructokinase: AWQ21_00820.
* (Z)-But-2-ene-1,2,3-tricarboxylate <=> (2S,3R)-3-Hydroxybutane-1,2,3-tricarboxylate. (2S,3R)-3-Hydroxybutane-1,2,3-tricarboxylate <=> (Z)-But-2-ene-1,2,3-tricarboxylate + H2O (R04425, EC 4.2.1.99). Catalysed by aconitate hydratase 2 / 2-methylisocitrate dehydratase: AWQ21_07770.
* Glycolate <=> Glyoxylate. Glycolate + Oxygen <=> Glyoxylate + Hydrogen peroxide (R00475, EC 1.1.3.15). Catalysed by glycolate dehydrogenase FAD-linked subunit: AWQ21_14375; glycolate dehydrogenase FAD-binding subunit: AWQ21_03570; glycolate dehydrogenase iron-sulfur subunit: AWQ21_08335.
* Glycolate <=> Glyoxylate. Glycolate + Acceptor <=> Glyoxylate + Reduced acceptor (R00476, EC 1.1.99.14). Catalysed by glycolate dehydrogenase FAD-linked subunit: AWQ21_14375; glycolate dehydrogenase FAD-binding subunit: AWQ21_03570; glycolate dehydrogenase iron-sulfur subunit: AWQ21_08335.
* Pyruvate <=> Phosphoenolpyruvate. ATP + Pyruvate <=> ADP + Phosphoenolpyruvate (R00200, EC 2.7.1.40). Catalysed by pyruvate kinase: AWQ21_08115.
* Pyruvate <=> Acetyl-CoA. Pyruvate + CoA + NAD+ <=> Acetyl-CoA + CO2 + NADH + H+ (R00209, EC 1.2.1.104). Catalysed by pyruvate dehydrogenase E1 component subunit alpha: AWQ21_01845; pyruvate dehydrogenase E1 component subunit beta: AWQ21_04150; dihydrolipoyl dehydrogenase: AWQ21_05505; pyruvate dehydrogenase E2 component (dihydrolipoyllysine-residue acetyltransferase): AWQ21_00555.
* Succinate semialdehyde <=> Succinate. Succinate semialdehyde + NAD+ + H2O <=> Succinate + NADH + H+ (R00713, EC 1.2.1.16). Catalysed by succinate-semialdehyde dehydrogenase / glutarate-semialdehyde dehydrogenase: AWQ21_13950.
* Succinate semialdehyde <=> Succinate. Succinate semialdehyde + NADP+ + H2O <=> Succinate + NADPH + H+ (R00714, EC 1.2.1.16, 1.2.1.79). Catalysed by succinate-semialdehyde dehydrogenase / glutarate-semialdehyde dehydrogenase: AWQ21_13950.
* L-Glutamate <=> L-Glutamine. 2 L-Glutamate + 2 Oxidized ferredoxin <=> L-Glutamine + 2-Oxoglutarate + 2 Reduced ferredoxin + 2 H+ (R00021, EC 1.4.7.1). Catalysed by glutamate synthase (ferredoxin): AWQ21_12565.
* 2-Oxoglutarate <=> Succinyl-CoA. 2-Oxoglutarate + CoA + NAD+ <=> Succinyl-CoA + CO2 + NADH + H+ (R08549, EC 1.2.1.105). Catalysed by dihydrolipoyl dehydrogenase: AWQ21_05505.
* L-Glutamate <=> L-Glutamyl-tRNA(Glu). tRNA(Glu) + L-Glutamate + ATP <=> L-Glutamyl-tRNA(Glu) + Diphosphate + AMP (R05578, EC 6.1.1.17). Catalysed by glutamyl-tRNA synthetase: AWQ21_07070.
* L-Glutamyl-tRNA(Glu) <=> (S)-4-Amino-5-oxopentanoate. L-Glutamyl-tRNA(Glu) + NADPH + H+ <=> (S)-4-Amino-5-oxopentanoate + tRNA(Glu) + NADP+ (R04109, EC 1.2.1.70). Catalysed by glutamyl-tRNA reductase: AWQ21_06165.
* (S)-4-Amino-5-oxopentanoate <=> 5-Aminolevulinate. 5-Aminolevulinate <=> (S)-4-Amino-5-oxopentanoate (R02272, EC 5.4.3.8). Catalysed by glutamate-1-semialdehyde 2,1-aminomutase: AWQ21_11165.
* 5-Aminolevulinate <=> Porphobilinogen. 2 5-Aminolevulinate <=> Porphobilinogen + 2 H2O (R00036, EC 4.2.1.24). Catalysed by porphobilinogen synthase: AWQ21_01445, AWQ21_09725.
* Porphobilinogen <=> Hydroxymethylbilane. 4 Porphobilinogen + H2O <=> Hydroxymethylbilane + 4 Ammonia (R00084, EC 2.5.1.61). Catalysed by hydroxymethylbilane synthase: AWQ21_07830.
* Hydroxymethylbilane <=> Uroporphyrinogen III. Hydroxymethylbilane <=> Uroporphyrinogen III + H2O (R03165, EC 4.2.1.75). Catalysed by uroporphyrinogen III methyltransferase / synthase: AWQ21_06710.
* Uroporphyrinogen III <=> Precorrin 2. 2 S-Adenosyl-L-methionine + Uroporphyrinogen III <=> 2 S-Adenosyl-L-homocysteine + Precorrin 2 (R03194, EC 2.1.1.107). Catalysed by uroporphyrin-III C-methyltransferase: AWQ21_13940; uroporphyrinogen III methyltransferase / synthase: AWQ21_06710.
* 3-Phospho-D-glycerate <=> 3-Phosphonooxypyruvate. 3-Phospho-D-glycerate + NAD+ <=> 3-Phosphonooxypyruvate + NADH + H+ (R01513, EC 1.1.1.95). Catalysed by D-3-phosphoglycerate dehydrogenase / 2-oxoglutarate reductase: AWQ21_06435.
* D-Fructose 6-phosphate <=> D-Fructose 1,6-bisphosphate. Diphosphate + D-Fructose 6-phosphate <=> Orthophosphate + D-Fructose 1,6-bisphosphate (R00764, EC 2.7.1.90). Catalysed by ATP-dependent phosphofructokinase / diphosphate-dependent phosphofructokinase: AWQ21_00820.
* D-Ribose 5-phosphate <=> 5-Phospho-alpha-D-ribose 1-diphosphate. ATP + D-Ribose 5-phosphate <=> AMP + 5-Phospho-alpha-D-ribose 1-diphosphate (R01049, EC 2.7.6.1). Catalysed by ribose-phosphate pyrophosphokinase: AWQ21_13655.
* L-Serine <=> O-Acetyl-L-serine. L-Serine + Acetyl-CoA <=> O-Acetyl-L-serine + CoA (R00586, EC 2.3.1.30). Catalysed by serine O-acetyltransferase: AWQ21_08050.
* Hydrogen sulfide + O-Acetyl-L-serine <=> Acetate + L-Cysteine. O-Acetyl-L-serine + Hydrogen sulfide <=> L-Cysteine + Acetate (R00897, EC 2.5.1.47). Catalysed by cysteine synthase: AWQ21_01245, AWQ21_04760.
* L-Serine <=> 5,10-Methylenetetrahydromethanopterin. L-Serine + 5,6,7,8-Tetrahydromethanopterin <=> 5,10-Methylenetetrahydromethanopterin + Glycine + H2O (R09099, EC 2.1.2.1). Catalysed by glycine hydroxymethyltransferase: glyA.
* 2-Phospho-D-glycerate <=> 3-Phospho-D-glycerate (R01518, EC 5.4.2.12). Catalysed by 2,3-bisphosphoglycerate-independent phosphoglycerate mutase: AWQ21_11295.
* alpha-D-Glucose 6-phosphate <=> beta-D-Fructose 6-phosphate (R02740, EC 5.3.1.9). Catalysed by glucose-6-phosphate isomerase: pgi.
* 4-Hydroxybenzoate <=> Phenol. 4-Hydroxybenzoate <=> Phenol + CO2 (R01238, EC 4.1.1.61). Catalysed by flavin prenyltransferase: AWQ21_07160.
* S-(Hydroxymethyl)glutathione <=> S-Formylglutathione. S-(Hydroxymethyl)glutathione + NAD+ <=> S-Formylglutathione + NADH + H+ (R06983, EC 1.1.1.284). Catalysed by S-(hydroxymethyl)glutathione dehydrogenase / alcohol dehydrogenase: AWQ21_05305.
* S-Formylglutathione <=> Formate. S-Formylglutathione + H2O <=> Formate + Glutathione (R00527, EC 3.1.2.12). Catalysed by S-formylglutathione hydrolase: AWQ21_05300.
* L-Aspartate 4-semialdehyde <=> (2S,4S)-4-Hydroxy-2,3,4,5-tetrahydrodipicolinate. L-Aspartate 4-semialdehyde + Pyruvate <=> (2S,4S)-4-Hydroxy-2,3,4,5-tetrahydrodipicolinate + H2O (R10147, EC 4.3.3.7). Catalysed by 4-hydroxy-tetrahydrodipicolinate synthase: AWQ21_06290.
* Urea <=> HCO3- + Ammonia. Urea + 2 H2O <=> HCO3- + 2 Ammonia (R13420, EC 3.5.1.5). Catalysed by urease subunit alpha: AWQ21_00985; urease subunit beta: AWQ21_12345; urease subunit gamma: AWQ21_06080.
* Ammonia <=> L-Glutamine. ATP + L-Glutamate + Ammonia <=> ADP + Orthophosphate + L-Glutamine (R00253, EC 6.3.1.2). Catalysed by glutamine synthetase: AWQ21_01240, AWQ21_07930.
* Sulfate <=> Adenylyl sulfate. ADP + Sulfate <=> Orthophosphate + Adenylyl sulfate (R00530, EC 2.7.7.5). Catalysed by sulfate adenylyltransferase (ADP) / ATP adenylyltransferase: AWQ21_11700.
* 3'-Phosphoadenylyl sulfate <=> Adenylyl sulfate. 3'-Phosphoadenylyl sulfate + H2O <=> Adenylyl sulfate + Orthophosphate (R00508, EC 3.1.3.7). Catalysed by 3'(2'), 5'-bisphosphate nucleotidase: AWQ21_00160.
* Hydrogen sulfide <=> Polysulfide. n Hydrogen sulfide + n Quinone <=> Polysulfide + n Hydroquinone (R10152, EC 1.8.5.4). Catalysed by sulfide:quinone oxidoreductase: AWQ21_15450.
* Thiosulfate <=> Sulfite. Thiosulfate + Cyanide ion <=> Sulfite + Thiocyanate (R01931, EC 2.8.1.1). Catalysed by thiosulfate/3-mercaptopyruvate sulfurtransferase: AWQ21_05090.
* D-Glucose 1-phosphate <=> UDP-glucose. UTP + D-Glucose 1-phosphate <=> Diphosphate + UDP-glucose (R00289, EC 2.7.7.9). Catalysed by UTP---glucose-1-phosphate uridylyltransferase: AWQ21_07045.
* UDP-glucose <=> UDP-glucuronate. UDP-glucose + H2O + 2 NAD+ <=> UDP-glucuronate + 2 NADH + 2 H+ (R00286, EC 1.1.1.22). Catalysed by UDPglucose 6-dehydrogenase: AWQ21_12850.
* (R)-Lactate <=> Pyruvate. (R)-Lactate + NAD+ <=> Pyruvate + NADH + H+ (R00704, EC 1.1.1.28). Catalysed by D-lactate dehydrogenase: AWQ21_15740.
* Ethanol <=> Acetaldehyde. Ethanol + NAD+ <=> Acetaldehyde + NADH + H+ (R00754, EC 1.1.1.1). Catalysed by S-(hydroxymethyl)glutathione dehydrogenase / alcohol dehydrogenase: AWQ21_05305.
* D-Fructose 1-phosphate <=> Glycerone phosphate. D-Fructose 1-phosphate <=> Glycerone phosphate + D-Glyceraldehyde (R02568, EC 4.1.2.13). Catalysed by fructose-bisphosphate aldolase, class II: AWQ21_06860.
* beta-D-Glucose <=> beta-D-Glucose 6-phosphate. ATP + beta-D-Glucose <=> ADP + beta-D-Glucose 6-phosphate (R01600, EC 2.7.1.2). Catalysed by glucokinase: AWQ21_12340.
* alpha-D-Glucose <=> alpha-D-Glucose 6-phosphate. ATP + alpha-D-Glucose <=> ADP + alpha-D-Glucose 6-phosphate (R01786, EC 2.7.1.2). Catalysed by glucokinase: AWQ21_12340.
* Pyridoxine <=> Pyridoxal. Pyridoxine + NADP+ <=> Pyridoxal + NADPH + H+ (R01708, EC 1.1.1.65). Catalysed by pyridoxine 4-dehydrogenase: AWQ21_03710.
* Pyridoxamine <=> Pyridoxal. Pyridoxamine + H2O + Oxygen <=> Pyridoxal + Ammonia + Hydrogen peroxide (R01710, EC 1.4.3.5). Catalysed by pyridoxamine 5'-phosphate oxidase: AWQ21_06945, AWQ21_11570.
* Pyridoxine <=> Pyridoxal. Pyridoxine + Oxygen <=> Pyridoxal + Hydrogen peroxide (R01711, EC 1.4.3.5). Catalysed by pyridoxamine 5'-phosphate oxidase: AWQ21_06945, AWQ21_11570.
* L-Homoserine <=> O-Phospho-L-homoserine. ATP + L-Homoserine <=> ADP + O-Phospho-L-homoserine (R01771, EC 2.7.1.39). Catalysed by homoserine kinase: AWQ21_00450.
* O-Phospho-L-homoserine <=> L-Threonine. O-Phospho-L-homoserine + H2O <=> L-Threonine + Orthophosphate (R01466, EC 4.2.3.1). Catalysed by threonine synthase: AWQ21_01435, AWQ21_07110.
* L-Homoserine <=> L-Aspartate 4-semialdehyde. L-Homoserine + NAD+ <=> L-Aspartate 4-semialdehyde + NADH + H+ (R01773, EC 1.1.1.3). Catalysed by homoserine dehydrogenase: AWQ21_10820.
* L-Homoserine <=> L-Aspartate 4-semialdehyde. L-Homoserine + NADP+ <=> L-Aspartate 4-semialdehyde + NADPH + H+ (R01775, EC 1.1.1.3). Catalysed by homoserine dehydrogenase: AWQ21_10820.
* LL-2,6-Diaminoheptanedioate <=> meso-2,6-Diaminoheptanedioate (R02735, EC 5.1.1.7). Catalysed by diaminopimelate epimerase: AWQ21_07980.
* meso-2,6-Diaminoheptanedioate <=> L-Lysine. meso-2,6-Diaminoheptanedioate <=> L-Lysine + CO2 (R00451, EC 4.1.1.20). Catalysed by diaminopimelate decarboxylase: AWQ21_00485.
* 2,3,4,5-Tetrahydrodipicolinate <=> (2S,4S)-4-Hydroxy-2,3,4,5-tetrahydrodipicolinate. 2,3,4,5-Tetrahydrodipicolinate + NAD+ + H2O <=> (2S,4S)-4-Hydroxy-2,3,4,5-tetrahydrodipicolinate + NADH + H+ (R04198, EC 1.17.1.8). Catalysed by 4-hydroxy-tetrahydrodipicolinate reductase: AWQ21_05220.
* 2,3,4,5-Tetrahydrodipicolinate <=> (2S,4S)-4-Hydroxy-2,3,4,5-tetrahydrodipicolinate. 2,3,4,5-Tetrahydrodipicolinate + NADP+ + H2O <=> (2S,4S)-4-Hydroxy-2,3,4,5-tetrahydrodipicolinate + NADPH + H+ (R04199, EC 1.17.1.8). Catalysed by 4-hydroxy-tetrahydrodipicolinate reductase: AWQ21_05220.
* Protoanemonin <=> cis-Acetylacrylate. Protoanemonin + H2O <=> cis-Acetylacrylate (R05510, EC 3.1.1.45). Catalysed by carboxymethylenebutenolidase: AWQ21_13915.
* N-Succinyl-LL-2,6-diaminoheptanedioate <=> N-Succinyl-2-L-amino-6-oxoheptanedioate. N-Succinyl-LL-2,6-diaminoheptanedioate + 2-Oxoglutarate <=> N-Succinyl-2-L-amino-6-oxoheptanedioate + L-Glutamate (R04475, EC 2.6.1.17). Catalysed by acetylornithine/N-succinyldiaminopimelate aminotransferase: AWQ21_01670.
* cis-4-Carboxymethylenebut-2-en-4-olide <=> 2-Maleylacetate. cis-4-Carboxymethylenebut-2-en-4-olide + H2O <=> 2-Maleylacetate (R03893, EC 3.1.1.45). Catalysed by carboxymethylenebutenolidase: AWQ21_13915.
* trans-3-Chloro-2-propene-1-ol <=> trans-3-Chloroallyl aldehyde. trans-3-Chloro-2-propene-1-ol + NAD+ <=> trans-3-Chloroallyl aldehyde + NADH + H+ (R05233, EC 1.1.1.1). Catalysed by S-(hydroxymethyl)glutathione dehydrogenase / alcohol dehydrogenase: AWQ21_05305.
* cis-3-Chloro-2-propene-1-ol <=> cis-3-Chloroallyl aldehyde. cis-3-Chloro-2-propene-1-ol + NAD+ <=> cis-3-Chloroallyl aldehyde + NADH + H+ (R05234, EC 1.1.1.1). Catalysed by S-(hydroxymethyl)glutathione dehydrogenase / alcohol dehydrogenase: AWQ21_05305.
* cis-2-Chloro-4-carboxymethylenebut-2-en-1,4-olide <=> 2-Chloromaleylacetate. cis-2-Chloro-4-carboxymethylenebut-2-en-1,4-olide + H2O <=> 2-Chloromaleylacetate (R05511, EC 3.1.1.45). Catalysed by carboxymethylenebutenolidase: AWQ21_13915.
* trans-4-Carboxymethylenebut-2-en-4-olide <=> 2-Maleylacetate. trans-4-Carboxymethylenebut-2-en-4-olide + H2O <=> 2-Maleylacetate (R06838, EC 3.1.1.45). Catalysed by carboxymethylenebutenolidase: AWQ21_13915.
* 2,5-Dichloro-carboxymethylenebut-2-en-4-olide <=> 2,5-Dichloro-4-oxohex-2-enedioate. 2,5-Dichloro-carboxymethylenebut-2-en-4-olide + H2O <=> 2,5-Dichloro-4-oxohex-2-enedioate (R06835, EC 3.1.1.45). Catalysed by carboxymethylenebutenolidase: AWQ21_13915.
* 1-Hydroxymethylnaphthalene <=> 1-Naphthaldehyde. 1-Hydroxymethylnaphthalene + NAD+ <=> 1-Naphthaldehyde + NADH + H+ (R06917, EC 1.1.1.1). Catalysed by S-(hydroxymethyl)glutathione dehydrogenase / alcohol dehydrogenase: AWQ21_05305.
* (2-Naphthyl)methanol <=> 2-Naphthaldehyde. (2-Naphthyl)methanol + NAD+ <=> 2-Naphthaldehyde + NADH + H+ (R06927, EC 1.1.1.1). Catalysed by S-(hydroxymethyl)glutathione dehydrogenase / alcohol dehydrogenase: AWQ21_05305.
* Trinitrotoluene <=> 4-Hydroxylamino-2,6-dinitrotoluene. Trinitrotoluene + 2 NADPH + 2 H+ <=> 4-Hydroxylamino-2,6-dinitrotoluene + 2 NADP+ + H2O (R08014, EC 1.-.-.-). Catalysed by N-ethylmaleimide reductase: AWQ21_12310.
* Trinitrotoluene <=> 4-Hydroxylamino-2,6-dinitrotoluene. Trinitrotoluene + 2 NADH + 2 H+ <=> 4-Hydroxylamino-2,6-dinitrotoluene + 2 NAD+ + H2O (R08017, EC 1.-.-.-). Catalysed by N-ethylmaleimide reductase: AWQ21_12310.
* Trinitrotoluene <=> 2-Hydroxylamino-4,6-dinitrotoluene. Trinitrotoluene + 2 NADH + 2 H+ <=> 2-Hydroxylamino-4,6-dinitrotoluene + 2 NAD+ + H2O (R08042, EC 1.-.-.-). Catalysed by N-ethylmaleimide reductase: AWQ21_12310.
* 5-Fluoromuconolactone <=> 2-Maleylacetate. 5-Fluoromuconolactone + H2O <=> 2-Maleylacetate + Hydrofluoric acid (R08120, EC 3.1.1.45). Catalysed by carboxymethylenebutenolidase: AWQ21_13915.
* 4-Fluoromuconolactone <=> 2-Maleylacetate. 4-Fluoromuconolactone + H2O <=> 2-Maleylacetate + Hydrofluoric acid (R08121, EC 3.1.1.45). Catalysed by carboxymethylenebutenolidase: AWQ21_13915.
* 2,3,5-Trichlorodienelactone <=> 2,3,5-Trichloromaleylacetate. 2,3,5-Trichlorodienelactone + H2O <=> 2,3,5-Trichloromaleylacetate (R09136, EC 3.1.1.45). Catalysed by carboxymethylenebutenolidase: AWQ21_13915.
* 3-Chloro-2-methyldienelactone <=> 3-Chloro-2-methylmaleylacetate. 3-Chloro-2-methyldienelactone + H2O <=> 3-Chloro-2-methylmaleylacetate (R09220, EC 3.1.1.45). Catalysed by carboxymethylenebutenolidase: AWQ21_13915.
* 2-Chloro-5-methyl-cis-dienelactone <=> 2-Chloro-5-methylmaleylacetate. 2-Chloro-5-methyl-cis-dienelactone + H2O <=> 2-Chloro-5-methylmaleylacetate (R09222, EC 3.1.1.45). Catalysed by carboxymethylenebutenolidase: AWQ21_13915.

Modules complete in this genome
* Pentose phosphate pathway (Pentose phosphate cycle) (M00004)
* Pentose phosphate pathway, oxidative phase, glucose-6P => ribulose-5P (M00006)
* Pentose phosphate pathway, non-oxidative phase, fructose-6P => ribose-5P (M00007)
* Assimilatory sulfate reduction, sulfate => H2S (M00176)
* Assimilatory nitrate reduction, nitrate => ammonia (M00531)
* CAM (Crassulacean acid metabolism), dark (M00168)
* Reductive pentose phosphate cycle (Calvin cycle) (M00165)
